One subsystem of model (Unsaif/metabolic_modelling_advancements), a genome-scale metabolic model of an organism or community that the file does not name: 123 reactions and 110 genes.
The model file names no subsystems; reactions are grouped by the subsystem or pathway that their identifiers have in BiGG, VMH, KEGG or MetaCyc, so a group may be only a fragment of its pathway.

- Chorismate + L-Glutamine -> 4-amino-4-deoxychorismate + L-Glutamate in the cytosol. 4-amino-4-deoxychorismate synthase (EC 2.6.1.85), encoded by NP_215521.1 and YP_177615.1.
- 4-amino-4-deoxychorismate -> 4-Aminobenzoate + H+ + Pyruvate in the cytosol. 4-aminobenzoate synthase (EC 4.1.3.38), encoded by NP_217069.1 or YP_177757.1.
- 4-Aminobenzoate + 6-hydroxymethyl-dihydropterin pyrophosphate -> Dihydropteroate + Diphosphate in the cytosol. Dihydropteroate synthase (EC 2.5.1.15), encoded by NP_215723.1 or YP_177997.1.
- ATP + Dihydropteroate + L-Glutamate -> ADP + 7,8-Dihydrofolate + H+ + Phosphate in the cytosol. Dihydrofolate synthase (EC 6.3.2.17), encoded by NP_216963.1.
- 7,8-Dihydrofolate + H+ + NADPH <-> NADP+ + 5,6,7,8-Tetrahydrofolate in the cytosol. Dihydrofolate reductase (EC 1.5.1.3), encoded by NP_217279.1.
- Glyceraldehyde 3-phosphate + H+ + Pyruvate -> CO2 + 1-deoxy-D-xylulose 5-phosphate in the cytosol. 1-deoxy-D-xylulose 5-phosphate synthase (EC 2.2.1.7), encoded by NP_217896.1 or YP_177898.1.
- 1-deoxy-D-xylulose 5-phosphate + H+ + NADPH -> 2-C-methyl-D-erythritol 4-phosphate + NADP+ in the cytosol. 1-deoxy-D-xylulose reductoisomerase (EC 1.1.1.267), encoded by NP_217386.2.
- 2-C-methyl-D-erythritol 4-phosphate + CTP + H+ -> 4-(cytidine 5'-diphospho)-2-C-methyl-D-erythritol + Diphosphate in the cytosol. 2-C-methyl-D-erythritol 4-phosphate cytidylyltransferase (EC 2.7.7.60), encoded by NP_218099.1.
- 4-(cytidine 5'-diphospho)-2-C-methyl-D-erythritol + ATP -> 2-phospho-4-(cytidine 5'-diphospho)-2-C-methyl-D-erythritol + ADP + H+ in the cytosol. 4-(cytidine 5'-diphospho)-2-C-methyl-D-erythritol kinase (EC 2.7.1.148), encoded by NP_215527.1.
- 2-phospho-4-(cytidine 5'-diphospho)-2-C-methyl-D-erythritol -> 2-C-methyl-D-erythritol 2,4-cyclodiphosphate + CMP in the cytosol. 2-C-methyl-D-erythritol 2,4-cyclodiphosphate synthase (EC 4.6.1.12), encoded by NP_218098.1.
- 2-C-methyl-D-erythritol 2,4-cyclodiphosphate + NADH -> 1-hydroxy-2-methyl-2-(E)-butenyl 4-diphosphate + H2O + NAD+ in the cytosol. 2C-methyl-D-erythritol 2,4 cyclodiphosphate dehydratase, encoded by NP_217384.1.
- H+ + 1-hydroxy-2-methyl-2-(E)-butenyl 4-diphosphate + NADH -> Dimethylallyl diphosphate + H2O + NAD+ in the cytosol. 1-hydroxy-2-methyl-2-(E)-butenyl 4-diphosphate reductase (dmpp) (EC 1.17.1.2), encoded by NP_216146.1 or YP_177788.1 or YP_177967.1.
- Dimethylallyl diphosphate + Isopentenyl diphosphate -> Geranyl diphosphate + Diphosphate in the cytosol. Dimethylallyltranstransferase (EC 2.5.1.1), encoded by NP_215076.1 or NP_216689.1 or YP_177970.1.
- Geranyl diphosphate + Isopentenyl diphosphate -> Farnesyl diphosphate + Diphosphate in the cytosol. Geranyltranstransferase (EC 2.5.1.10), encoded by NP_215076.1 or NP_215602.1 or NP_216689.1 or NP_217914.1.
- Farnesyl diphosphate + H2O + Protoheme -> Heme O + Diphosphate in the cytosol. Heme O synthase (EC 2.5.1.-), no gene assigned.
- Farnesyl diphosphate + 5 Isopentenyl diphosphate -> All-trans-Octaprenyl diphosphate + 5 Diphosphate in the cytosol. Octaprenyl pyrophosphate synthase (EC 2.5.1.90), encoded by NP_215076.1.
- 1,4-Dihydroxy-2-naphthoate + All-trans-Octaprenyl diphosphate -> 2-Demethylmenaquinone 8 + CO2 + H+ + Diphosphate in the cytosol. 1,4-dihydroxy-2-naphthoate octaprenyltransferase, encoded by NP_215048.1.
- 2-Demethylmenaquinone 8 + S-Adenosyl-L-methionine -> S-Adenosyl-L-homocysteine + H+ + Menaquinone 8 in the cytosol. S-adenosylmethione:2-demethylmenaquinone methyltransferase, encoded by NP_215921.1 or NP_218370.1.
- Isopentenyl diphosphate <-> Dimethylallyl diphosphate in the cytosol. Isopentenyl-diphosphate D-isomerase (EC 5.3.3.2), encoded by NP_216261.1.
- H+ + 1-hydroxy-2-methyl-2-(E)-butenyl 4-diphosphate + NADH -> H2O + Isopentenyl diphosphate + NAD+ in the cytosol. 1-hydroxy-2-methyl-2-(E)-butenyl 4-diphosphate reductase (ipdp) (EC 1.17.1.2), encoded by NP_216146.1 or YP_177788.1 or YP_177967.1.
- 1-deoxy-D-xylulose 5-phosphate + NAD+ + O-Phospho-4-hydroxy-L-threonine -> CO2 + H+ + 2 H2O + NADH + Pyridoxine 5'-phosphate + Phosphate in the cytosol. Pyridoxine 5'-phosphate synthase, no gene assigned.
- O2 + Pyridoxine 5'-phosphate -> Hydrogen peroxide + Pyridoxal 5'-phosphate in the cytosol. Pyridoxine 5'-phosphate oxidase (EC 1.4.3.5), encoded by NP_217123.1.
- D-Alanine + Pyridoxal 5'-phosphate -> Pyridoxamine 5'-phosphate + Pyruvate in the cytosol. D-alanine transaminase, no gene assigned.
- H2O + Pyridoxamine 5'-phosphate -> Phosphate + Pyridoxamine in the cytosol. Hypothetical enyme (EC 3.1.3.74), encoded by NP_215741.1.
- H2O + O2 + Pyridoxamine 5'-phosphate -> Hydrogen peroxide + Ammonium + Pyridoxal 5'-phosphate in the cytosol. Pyridoxamine 5'-phosphate oxidase (EC 1.4.3.5), encoded by NP_217123.1.
- H2O + Pyridoxal 5'-phosphate -> Phosphate + Pyridoxal in the cytosol. Pyridoxal 5-phosphate phosphatase (EC 3.1.3.74), encoded by NP_215741.1 or NP_218330.1.
- ATP + Pyridoxal -> ADP + H+ + Pyridoxal 5'-phosphate in the cytosol. Pyridoxal kinase (EC 2.7.1.35), no gene assigned.
- H2O + Pyridoxine 5'-phosphate -> Phosphate + Pyridoxine in the cytosol. Pyridoxine 5-phosphate phosphatase (EC 3.1.3.74), encoded by NP_215741.1 or NP_218330.1.
- ATP + L-Cysteine + 1-deoxy-D-xylulose 5-phosphate + L-Tyrosine -> 4-Methyl-5-(2-phosphoethyl)-thiazole + L-Alanine + AMP + CO2 + H+ + H2O + Diphosphate + 4-Hydroxy-benzyl alcohol in the cytosol. Thiazole phosphate synthesis, encoded by NP_214929.1 or NP_214931.1.
- 2-Methyl-4-amino-5-hydroxymethylpyrimidine diphosphate + 4-Methyl-5-(2-phosphoethyl)-thiazole + H+ -> Diphosphate + Thiamin monophosphate in the cytosol. Thiamine-phosphate diphosphorylase (EC 2.5.1.3), encoded by NP_214928.1.
- ATP + Thiamin monophosphate -> ADP + Thiamine diphosphate in the cytosol. Thiamine-phosphate kinase (EC 2.7.4.16), encoded by NP_217493.1.
- 2-Oxoglutarate + H+ + Thiamine diphosphate -> CO2 + Succinate semialdehyde-thiamin diphosphate anion in the cytosol. 2-oxoglutarate decarboxylase (EC 4.1.1.71), encoded by NP_215069.1.
- Isochorismate + Succinate semialdehyde-thiamin diphosphate anion -> 2-Succinyl-6-hydroxy-2,4-cyclohexadiene-1-carboxylate + Pyruvate + Thiamine diphosphate in the cytosol. 2-succinyl-6-hydroxy-2,4-cyclohexadiene 1-carboxylate synthase, encoded by NP_215069.1.
- 2-Succinyl-6-hydroxy-2,4-cyclohexadiene-1-carboxylate -> H2O + O-Succinylbenzoate in the cytosol. O-succinylbenzoate-CoA synthase (EC 4.2.1.113), encoded by NP_215067.1.
- ATP + CoA + O-Succinylbenzoate -> AMP + Diphosphate + O-Succinylbenzoyl-CoA in the cytosol. O-succinylbenzoate-CoA ligase (EC 6.2.1.26), encoded by NP_215056.1 or NP_217605.1.
- O-Succinylbenzoyl-CoA -> CoA + 1,4-Dihydroxy-2-naphthoate in the cytosol. Naphthoate synthase (EC 4.1.3.36), encoded by NP_215062.1.
- H2O + Thiamine diphosphate -> H+ + Phosphate + Thiamin monophosphate in the cytosol. Thiamin pyrophosphatase (EC 3.6.1.15), encoded by NP_218425.1.
- 2 H2O + Thiamine diphosphate -> H+ + 2 Phosphate + Thiamin in the cytosol. Acidphosphatase (EC 3.1.3.2), encoded by NP_217629.1.
- ATP + Thiamin -> ADP + H+ + Thiamin monophosphate in the cytosol. Thiamine kinase (EC 2.7.1.89), no gene assigned.
- ATP + L-Cysteine + L-Glutamate -> ADP + Gamma-L-Glutamyl-L-cysteine + H+ + Phosphate in the cytosol. Gamma-glutamylcysteine synthetase (EC 6.3.2.2), encoded by NP_218221.1.
- ATP + Gamma-L-Glutamyl-L-cysteine + Glycine -> ADP + Reduced glutathione + H+ + Phosphate in the cytosol. Glutathione synthetase (EC 6.3.2.3), no gene assigned.
- Oxidized glutathione + H+ + NADPH <-> 2 Reduced glutathione + NADP+ in the cytosol. Glutathione oxidoreductase (EC 1.8.1.7), encoded by YP_177910.1.
- ATP + L-Glutamate + TRNA (Glu) -> AMP + L-Glutamyl-tRNA(Glu) + Diphosphate in the cytosol. Glutamyl-tRNA synthetase (EC 6.1.1.24), no gene assigned.
- L-Glutamyl-tRNA(Glu) + H+ + NADPH -> L-Glutamate 1-semialdehyde + NADP+ + TRNA (Glu) in the cytosol. Glutamyl-tRNA reductase (EC 1.2.1.70), encoded by NP_215023.1.
- L-Glutamate 1-semialdehyde <-> 5-Amino-4-oxopentanoate in the cytosol. Glutamate-1-semialdehyde aminotransferase (EC 5.4.3.8), encoded by NP_215038.1.
- 2 5-Amino-4-oxopentanoate -> H+ + 2 H2O + Porphobilinogen in the cytosol. Porphobilinogen synthase (EC 4.2.1.24), encoded by NP_215026.1.
- H2O + 4 Porphobilinogen -> Hydroxymethylbilane + 4 Ammonium in the cytosol. Hydroxymethylbilane synthase (EC 4.3.1.8), encoded by NP_215024.1.
- Hydroxymethylbilane -> H2O + Uroporphyrinogen III in the cytosol. Uroporphyrinogen-III synthase (EC 4.2.1.75), encoded by YP_177733.1.
- 2 S-Adenosyl-L-methionine + Uroporphyrinogen III -> 2 S-Adenosyl-L-homocysteine + Dihydrosirohydrochlorin + H+ in the cytosol. Uroporphyrinogen methyltransferase (EC 2.1.1.107), encoded by NP_215025.2.
- Dihydrosirohydrochlorin + NAD+ -> H+ + NADH + Sirohydrochlorin in the cytosol. Sirohydrochlorin dehydrogenase (NAD) (EC 1.3.1.76), encoded by NP_215025.2.
- Fe2+ + Sirohydrochlorin -> 3 H+ + Siroheme in the cytosol. Sirohydrochlorin ferrochelatase (EC 4.99.1.4), encoded by NP_215025.2.
- Dihydrosirohydrochlorin + NAD+ -> H+ + NADH + Sirohydrochlorin 2 in the cytosol. SHCHD3, encoded by NP_215025.2.
- 4 H+ + Uroporphyrinogen III -> 4 CO2 + Coproporphyrinogen III in the cytosol. Uroporphyrinogen decarboxylase (uroporphyrinogen III) (EC 4.1.1.37), encoded by NP_217194.1.
- Coproporphyrinogen III + 2 H+ + O2 -> 2 CO2 + 2 H2O + Protoporphyrinogen IX in the cytosol. Coproporphyrinogen oxidase (O2 required) (EC 1.3.3.3), encoded by NP_216904.1.
- 1.5 O2 + Protoporphyrinogen IX -> 3 H2O + Protoporphyrin in the cytosol. Protoporphyrinogen oxidase (aerobic) (EC 1.3.3.4), encoded by NP_215816.1 or YP_177675.1.
- Fe2+ + Protoporphyrin -> 2 H+ + Protoheme in the cytosol. Ferrochelatase (EC 4.99.1.1), encoded by NP_216001.1.
- L-Glutamate + 2-Oxo-3-hydroxy-4-phosphobutanoate <-> 2-Oxoglutarate + O-Phospho-4-hydroxy-L-threonine in the cytosol. O-Phospho-4-hydroxy-L-threonine:2-oxoglutarate aminotransferase (EC 2.6.1.52), encoded by NP_215399.1.
- H2O + O-Phospho-4-hydroxy-L-threonine -> 4-Hydroxy-L-threonine + Phosphate in the cytosol. 4-Hydroxy-L-threonine synthase (EC 4.2.3.1), encoded by NP_215811.1.
- 4-Hydroxy-L-threonine + ATP -> ADP + H+ + O-Phospho-4-hydroxy-L-threonine in the cytosol. 4-Hydroxy-L-threonine kinase (EC 2.7.1), no gene assigned.
- 2-Demethylmenaquinol 8 + S-Adenosyl-L-methionine -> S-Adenosyl-L-homocysteine + H+ + Menaquinol 8 in the cytosol. S-adenosylmethione:2-demthylmenaquinole methyltransferase (menaquinone 8) (EC 2.1.1.163), encoded by NP_215919.1 or NP_215921.1 or NP_217859.1 or NP_218246.1.
- L-Aspartate + H+ -> Beta-Alanine + CO2 in the cytosol. Aspartate 1-decarboxylase (EC 4.1.1.15), encoded by NP_218118.1.
- Beta-Alanine + ATP + (R)-Pantoate -> AMP + H+ + (R)-Pantothenate + Diphosphate in the cytosol. Pantothenate synthase (EC 6.3.2.1), encoded by NP_218119.1.
- ATP + (R)-Pantothenate -> D-4'-Phosphopantothenate + ADP + H+ in the cytosol. Pantothenate kinase (EC 2.7.1.33), encoded by NP_215608.1 or NP_218117.1.
- D-4'-Phosphopantothenate + CTP + L-Cysteine -> N-((R)-4-Phosphopantothenoyl)-L-cysteine + CMP + H+ + Diphosphate in the cytosol. Phosphopantothenate-cysteine ligase (EC 6.3.2.5), encoded by NP_215907.1.
- N-((R)-4-Phosphopantothenoyl)-L-cysteine + H+ -> CO2 + Pantetheine 4'-phosphate in the cytosol. Phosphopantothenoylcysteine decarboxylase (EC 4.1.1.36), encoded by NP_215907.1.
- ATP + H+ + Pantetheine 4'-phosphate -> Dephospho-CoA + Diphosphate in the cytosol. Pantetheine-phosphate adenylyltransferase (EC 2.7.7.3), encoded by NP_217481.1.
- ATP + Dephospho-CoA -> ADP + CoA + H+ in the cytosol. Dephospho-CoA kinase (EC 2.7.1.24), encoded by NP_216147.1.
- L-Aspartate + Fumarate -> H+ + Iminoaspartate + Succinate in the cytosol. L-aspartate oxidase (EC 1.5.99), encoded by NP_216111.1.
- Dihydroxyacetone phosphate + Iminoaspartate -> 2 H2O + Phosphate + Quinolinate in the cytosol. Quinolinate synthase (EC 2.5.1.72), encoded by NP_216110.1.
- 2 H+ + 5-Phospho-alpha-D-ribose 1-diphosphate + Quinolinate -> CO2 + Nicotinate D-ribonucleotide + Diphosphate in the cytosol. Nicotinate-nucleotide diphosphorylase (carboxylating) (EC 2.4.2.19), encoded by NP_216112.1.
- L-Cysteine + Dethiobiotin -> L-Alanine + Biotin + 2 H+ in the cytosol. Biotin synthase (ala-L producing), encoded by NP_216105.1.
- Dethiobiotin + 2 Sulfur <-> Biotin + Hydrogen sulfide in the cytosol. Biotin synthase (EC 2.8.1.6), encoded by NP_216105.1.
- ATP + Cobinamide + H+ <-> Adenosyl cobinamide + Inorganic triphosphate in the cytosol. Cobinamide adenyltransferase (EC 2.5.1.17), encoded by YP_177908.1.
- ATP + Cob(I)alamin + H+ <-> Adenosylcobalamin + Inorganic triphosphate in the cytosol. Cob(I)alamin adenosyltransferase (EC 2.5.1.17), encoded by YP_177908.1.
- ATP + Cobinamide + H2O -> Adenosyl cobinamide + Phosphate + Diphosphate in the cytosol. Cobinamide adenyltransferase, no gene assigned.
- ATP + Cob(I)alamin + H2O -> Adenosylcobalamin + Phosphate + Diphosphate in the cytosol. Cob(I)alamin adenosyltransferase (EC 2.5.1.17), no gene assigned.
- Chorismate -> 4-Hydroxybenzoate + Pyruvate in the cytosol. Chorismate pyruvate lyase (EC 4.1.3.40), encoded by NP_217465.1.
- GTP + H2O -> Cyclic pyranopterin monophosphate + Diphosphate in the cytosol. Cyclic pyranopterin monophosphate synthase (EC 4.1.99.18), encoded by (NP_215207.1 and YP_177927.1) or (NP_215384.1 and NP_217841.3) or (YP_177925.1 and YP_177927.1).
- Cyclic pyranopterin monophosphate + Cu2+ + 2 MoaD Protein with thiocarboxylate -> 5 H+ + 2 MoaD Protein with carboxylate + Molybdopterin in the cytosol. Molybdopterin synthase, no gene assigned.
- ATP + H+ + MoaD Protein with carboxylate -> MoaD Protein with bound AMP + Diphosphate in the cytosol. Molybdopterin synthase sulfurylase, encoded by NP_216854.1.
- IscS with bound sulfur + MoaD Protein with bound AMP + NADH -> AMP + IscS sulfur acceptor protein + MoaD Protein with thiocarboxylate + NAD+ in the cytosol. MoaD sulfuration (nadh, assumed), no gene assigned.
- L-Cysteine + IscS sulfur acceptor protein -> L-Alanine + IscS with bound sulfur in the cytosol. ISC Cysteine desulfuration, encoded by NP_217541.1.
- ATP + H+ + Molybdopterin -> Adenylated molybdopterin + Diphosphate in the cytosol. Molybdopterin adenylyltransferase (EC 2.7.7.75), encoded by NP_215380.1.
- Molybdenum cofactor + Adenylated molybdopterin -> AMP + Bis-molybdenum cofactor + Cu2+ in the cytosol. Bis-molybdenum cofactor synthase, encoded by YP_177725.1 or YP_177776.1.
- Bis-molybdenum cofactor + GTP + H+ -> Bis-molybdopterin mono-guanine dinucleotide + Diphosphate in the cytosol. Bis-molybdopterin guanine dinucleotide synthase (single GDP), encoded by NP_216969.1.
- Bis-molybdopterin mono-guanine dinucleotide + GTP + H+ -> Bis-molybdopterin guanine dinucleotide + Diphosphate in the cytosol. Bis-molybdopterin guanine dinucleotide synthase, encoded by NP_216969.1.
- 2 H+ + Molybdate + Adenylated molybdopterin -> AMP + Cu2+ + H2O + Molybdenum cofactor in the cytosol. Molybdenum cofactor synthase, encoded by YP_177725.1 or YP_177776.1.
- D-Ribulose 5-phosphate -> 3,4-dihydroxy-2-butanone 4-phosphate + Formate + H+ in the cytosol. 3,4-Dihydroxy-2-butanone-4-phosphate synthase (EC 4.1.99.12), encoded by NP_215931.1.
- 4-(1-D-Ribitylamino)-5-aminouracil + 3,4-dihydroxy-2-butanone 4-phosphate -> 6,7-Dimethyl-8-(1-D-ribityl)lumazine + 2 H2O + Phosphate in the cytosol. Riboflavin synthase (EC 2.5.1.78), encoded by NP_215928.1 and NP_215932.2.
- 2 6,7-Dimethyl-8-(1-D-ribityl)lumazine -> 4-(1-D-Ribitylamino)-5-aminouracil + Riboflavin in the cytosol. Riboflavin synthase (EC 2.5.1.9), encoded by NP_215928.1 and NP_215932.2.
- ATP + Riboflavin -> ADP + FMN + H+ in the cytosol. Riboflavin kinase (EC 2.7.1.26), encoded by NP_217302.1.
- ATP + FMN + H+ -> FAD + Diphosphate in the cytosol. FMN adenylyltransferase (EC 2.7.7.2), encoded by NP_217302.1.
- FMN + H+ + NADH -> Reduced FMN + NAD+ in the cytosol. FMN reductase (EC 1.5.1.42), encoded by NP_215691.1 or NP_217570.1.
- FMN + H+ + NADPH -> Reduced FMN + NADP+ in the cytosol. FMN reductase (EC 1.5.1.39), encoded by NP_217570.1.
- D-Erythrose 4-phosphate + H2O + NAD+ <-> 4-Phospho-D-erythronate + 2 H+ + NADH in the cytosol. Erythrose 4-phosphate dehydrogenase (EC 1.2.1.72), no gene assigned.
- 4-Phospho-D-erythronate + NAD+ <-> H+ + NADH + 2-Oxo-3-hydroxy-4-phosphobutanoate in the cytosol. Erythronate 4-phosphate (4per) dehydrogenase (EC 1.1.1.290), no gene assigned.
- FAD + H+ + NADH -> FADH2 + NAD+ in the cytosol. FAD reductase (EC 1.5.1.45), encoded by NP_218084.1.
- ATP + GDP -> AMP + H+ + Guanosine 3',5'-bis(diphosphate) in the cytosol. GDP diphosphokinase (EC 2.7.6.5), no gene assigned.
- H2O + Guanosine 3',5'-bis(diphosphate) -> GDP + Diphosphate in the cytosol. Guanosine-3',5'-bis(diphosphate) 3'-diphosphatase (EC 3.1.7.2), encoded by NP_215537.1.
- GTP + H2O -> 2-Amino-4-hydroxy-6-(erythro-1,2,3-trihydroxypropyl)dihydropteridine triphosphate + Formate + H+ in the cytosol. GTP cyclohydrolase I (EC 3.5.4.16), encoded by NP_218126.1.
- 2-Amino-4-hydroxy-6-(erythro-1,2,3-trihydroxypropyl)dihydropteridine triphosphate + H2O -> Dihydroneopterin monophosphate + H+ + Diphosphate in the cytosol. Dihydroneopterin triphosphate pyrophosphatase (EC 3.6.1.67), encoded by NP_216508.1 or NP_217727.1 or NP_218425.1.
- Dihydroneopterin monophosphate + H2O -> Dihydroneopterin + Phosphate in the cytosol. Dihydroneopterin monophosphate dephosphorylase (EC 3.6.1.-), encoded by NP_216508.1 or NP_217727.1 or NP_218197.1.
- Dihydroneopterin <-> 6-hydroxymethyl dihydropterin + Glycolaldehyde in the cytosol. Dihydroneopterin aldolase reversible (EC 4.1.2.25), encoded by YP_177996.1.
- 6-hydroxymethyl dihydropterin + ATP -> 6-hydroxymethyl-dihydropterin pyrophosphate + AMP + H+ in the cytosol. 6-hydroxymethyl-dihydropterin pyrophosphokinase (EC 2.7.6.3), no gene assigned.
- GTP + 3 H2O -> 2,5-Diamino-6-(ribosylamino)-4-(3H)-pyrimidinone 5'-phosphate + Formate + 2 H+ + Diphosphate in the cytosol. GTP cyclohydrolase II (25drapp) (EC 3.5.4.25), no gene assigned.
- 2,5-Diamino-6-(ribosylamino)-4-(3H)-pyrimidinone 5'-phosphate + H+ + H2O -> 5-Amino-6-(5'-phosphoribosylamino)uracil + Ammonium in the cytosol. Diaminohydroxyphosphoribosylaminopryrimidine deaminase (25drapp) (EC 3.5.4.26), encoded by NP_215925.1.
- 5-Amino-6-(5'-phosphoribosylamino)uracil + H+ + NADPH -> 5-Amino-6-(5'-phosphoribitylamino)uracil + NADP+ in the cytosol. 5-amino-6-(5-phosphoribosylamino)uracil reductase (EC 1.1.1.193), encoded by NP_217187.1.
- 5-Amino-6-(5'-phosphoribitylamino)uracil + H2O -> 4-(1-D-Ribitylamino)-5-aminouracil + Phosphate in the cytosol. Pyrimidine phosphatase (EC 3.1.3.-), no gene assigned.
- ATP + GTP -> AMP + Guanosine 3'-diphosphate 5'-triphosphate + H+ in the cytosol. GTP diphosphokinase (EC 2.7.6.5), encoded by NP_217099.1.
- Guanosine 3'-diphosphate 5'-triphosphate + H2O -> GTP + Diphosphate in the cytosol. Guanosine 3'-diphosphate 5'-triphosphate 3'-diphosphatase (EC 3.1.7.2), encoded by NP_215537.1.
- 4-Amino-5-hydroxymethyl-2-methylpyrimidine + ATP -> 4-Amino-2-methyl-5-phosphomethylpyrimidine + ADP + H+ in the cytosol. Hydroxymethylpyrimidine kinase (ATP) (EC 2.7.1.49), encoded by NP_214936.1.
- 4-Amino-2-methyl-5-phosphomethylpyrimidine + ATP -> 2-Methyl-4-amino-5-hydroxymethylpyrimidine diphosphate + ADP in the cytosol. Phosphomethylpyrimidine kinase (EC 2.7.4.7), encoded by NP_214936.1.
- 2-Methyl-4-amino-5-hydroxymethylpyrimidine diphosphate + H2O -> 4-Amino-2-methyl-5-phosphomethylpyrimidine + H+ + Phosphate in the cytosol. 2-Methyl-4-amino-5-hydroxymethylpyrimidine diphosphatase, encoded by NP_218425.1.
- Chorismate <-> Isochorismate in the cytosol. Isochorismate synthase (EC 5.4.4.2), encoded by NP_217731.1.
- 3-Methyl-2-oxobutanoate + H2O + 5,10-Methylenetetrahydrofolate -> 2-Dehydropantoate + 5,6,7,8-Tetrahydrofolate in the cytosol. 3-methyl-2-oxobutanoate hydroxymethyltransferase (EC 2.1.2.11), encoded by NP_216741.1.
- 2-Dehydropantoate + H+ + NADPH -> NADP+ + (R)-Pantoate in the cytosol. 2-dehydropantoate 2-reductase (EC 1.1.1.169), encoded by NP_217089.3.
- H2O + NAD+ -> AMP + 2 H+ + NMN in the cytosol. NAD diphosphatase (EC 3.6.1.9), encoded by NP_217530.1 or NP_217715.1.
- ATP + H+ + NMN -> NAD+ + Diphosphate in the cytosol. Nicotinamide-nucleotide adenylyltransferase (EC 2.7.7.18), encoded by NP_214726.1.
- ATP + NAD+ -> ADP + H+ + NADP+ in the cytosol. NAD kinase (EC 2.7.1.23), encoded by NP_216211.1.
- H2O + NAD+ -> ADPribose + H+ + Nicotinamide in the cytosol. NAD nucleosidase (EC 3.5.1.-), no gene assigned.
- H2O + Nicotinamide -> Nicotinate + Ammonium in the cytosol. Nicotinamidase (EC 3.5.1.19), encoded by NP_216559.1.
- ATP + H2O + Nicotinate + 5-Phospho-alpha-D-ribose 1-diphosphate -> ADP + Nicotinate D-ribonucleotide + Phosphate + Diphosphate in the cytosol. Nicotinic acid mononucleotide pyrophosphorylase (EC 6.3.4.21), encoded by NP_215846.2.
- ATP + N Ribosylnicotinamide C11H15N2O5 -> ADP + H+ + NMN in the cytosol. Ribosylnicotinamide kinase (EC 2.7.1.22), encoded by NP_214726.1 or NP_215916.1.

Genes: NP_218425.1, NP_215811.1, NP_217069.1, YP_177757.1, NP_215521.1, YP_177615.1, NP_215919.1, NP_215921.1, NP_217859.1, NP_218246.1, NP_218370.1, NP_217187.1, NP_218118.1, NP_216111.1, YP_177725.1, YP_177776.1, NP_216969.1, NP_216105.1, YP_177908.1, NP_215527.1, NP_217465.1, NP_215207.1, YP_177927.1, NP_215384.1, NP_217841.3, YP_177925.1, NP_216904.1, NP_215931.1, NP_217279.1, NP_216963.1, NP_215048.1, YP_177996.1, NP_215925.1, NP_215723.1, YP_177997.1, NP_215076.1, NP_216689.1, YP_177970.1, NP_216146.1, YP_177788.1, YP_177967.1, NP_216508.1, NP_217727.1, NP_218197.1, NP_216147.1, NP_217089.3, NP_217386.2, NP_217896.1, YP_177898.1, NP_218084.1, NP_216001.1, NP_217302.1, NP_215691.1, NP_217570.1, NP_215038.1, NP_215537.1, NP_218221.1, NP_215023.1, NP_215602.1, NP_217914.1, YP_177910.1, NP_218126.1, NP_217099.1, NP_215024.1, NP_214936.1, NP_215741.1, NP_217731.1, NP_217541.1, NP_216261.1, NP_217384.1, NP_218098.1, NP_218099.1, NP_216741.1, NP_215380.1, NP_216854.1, NP_217530.1, NP_217715.1, NP_216211.1, NP_215846.2, NP_214726.1, NP_216559.1, NP_216112.1, NP_215062.1, NP_215399.1, NP_215069.1, NP_218119.1, NP_217123.1, NP_218330.1, NP_215608.1, NP_218117.1, NP_215026.1, NP_215907.1, NP_215816.1, YP_177675.1, NP_217481.1, NP_216110.1, NP_215928.1, NP_215932.2, NP_215916.1, NP_215025.2, NP_215056.1, NP_217605.1, NP_215067.1, NP_217629.1, NP_214929.1, NP_214931.1, NP_217493.1, NP_214928.1, YP_177733.1, NP_217194.1

Subsystem: Cofactor and Prosthetic Group Biosynthesis